SRR9222496.asm1 (Gibbons-Lab/2021_microbiome_course_data): Glutamate metabolism
Organism: an organism or community that the file does not name
7 reactions and 13 genes.
The model file names no subsystems; reactions are grouped by the subsystem or pathway that their identifiers have in BiGG, VMH, KEGG or MetaCyc, so a group may be only a fragment of its pathway.

1. UDP N acetylglucosamine diphosphorylase, EC 2.7.7.23
   N-Acetyl-D-glucosamine 1-phosphate + H+ + UTP <-> Diphosphate + UDP-N-acetyl-D-galactosamine  (cytosol)
   Genes: k141_91_105

2. Glutamine synthetase, EC 6.3.1.2
   ATP + L-Glutamate + Ammonium -> ADP + L-Glutamine + H+ + Phosphate  (cytosol)
   Genes: k141_91_178

3. Glutaminase, EC 1.4.1.13, 1.4.7.1, 3.5.1.2, 3.5.1.38, 4.3.3.6, 6.3.4.2, 6.3.5.2, 6.3.5.4, 6.3.5.5
   L-Glutamine + H2O -> L-Glutamate + Ammonium  (cytosol)
   Genes: k141_116_24 or k141_116_25 or k141_127_25 or k141_71_19 or k141_71_41 or k141_96_7 or (k141_171_12 and k141_171_13)

4. Glutamate dehydrogenase  NAD, EC 1.4.1.2, 1.4.1.3, 1.4.1.4
   L-Glutamate + H2O + NAD+ <-> 2-Oxoglutarate + H+ + NADH + Ammonium  (cytosol)
   Genes: k141_93_61

5. Glutamate dehydrogenase (NADP), EC 1.4.1.13, 1.4.1.3, 1.4.1.4
   L-Glutamate + H2O + NADP+ <-> 2-Oxoglutarate + H+ + NADPH + Ammonium  (cytosol)
   Genes: k141_93_61 or (k141_3_19 and k141_71_41)

6. Glutamate synthase  NADH2, EC 1.4.1.14
   2-Oxoglutarate + L-Glutamine + H+ + NADH -> 2 L-Glutamate + NAD+  (cytosol)
   Genes: k141_3_19 or k141_71_41 or (k141_3_19 and k141_3_20)

7. Glutamate synthase (NADPH), EC 1.4.1.13
   2-Oxoglutarate + L-Glutamine + H+ + NADPH -> 2 L-Glutamate + NADP+  (cytosol)
   Genes: k141_3_19 or k141_71_41 or (k141_3_19 and k141_3_20) or (k141_3_19 and k141_71_41)

Genes: k141_91_178, k141_93_61, k141_3_19, k141_71_41, k141_116_24, k141_116_25, k141_127_25, k141_71_19, k141_96_7, k141_171_12, k141_171_13, k141_3_20, k141_91_105